Vitamin B6 metabolism in Phocaeicola coprophilus DSM 18228 = JCM 13818
Subsystem of . (ModelSEED/MicrobiomeNotebooks), a genome-scale metabolic model of Phocaeicola coprophilus DSM 18228 = JCM 13818. It holds 8 reactions and 6 genes.
The model file names no subsystems; reactions are grouped by the subsystem or pathway that their identifiers have in BiGG, VMH, KEGG or MetaCyc, so a group may be only a fragment of its pathway.

1. pyridoxine 5'-phosphate synthase, EC 2.6.99.2
   1-deoxy-D-xylulose5-phosphate + 3-Amino-2-oxopropyl phosphate => 2 H2O + Phosphate + H+ + Pyridoxine phosphate  (cytosol)
   Genes: BCCKNC_07945

2. NAD-dependent threonine 4-phosphate dehydrogenase, EC 1.1.1.262
   NAD + 4-(Phosphonooxy)-threonine <=> NADH + H+ + 2-Amino-3-oxo-4-phosphonooxybutyrate  (cytosol)
   Genes: BCCKNC_16475

3. 4-phospho-D-erythronate:NAD+ 2-oxidoreductase, EC 1.1.1.290
   NAD + 4-Phosphoerythronate <=> NADH + H+ + 2-Oxo-3-hydroxy-4-phosphobutanoate  (cytosol)
   Genes: BCCKNC_05205

4. O-Phospho-4-hydroxy-L-threonine:2-oxoglutarate aminotransferase, EC 2.6.1.52
   2-Oxoglutarate + 4-(Phosphonooxy)-threonine <=> L-Glutamate + 2-Oxo-3-hydroxy-4-phosphobutanoate  (cytosol)
   Genes: BCCKNC_12620

5. ATP:pyridoxal 5'-phosphotransferase, EC 2.7.1.35
   ATP + Pyridoxal => ADP + Pyridoxal phosphate + H+  (cytosol)
   Genes: BCCKNC_12610

6. O-Phospho-4-hydroxy-L-threonine phospho-lyase (adding water), EC 4.2.3.1
   H2O + 4-(Phosphonooxy)-threonine => Phosphate + 4-Hydroxy-L-threonine  (cytosol)
   Genes: BCCKNC_01995

7. ATP:pyridoxine 5'-phosphotransferase, EC 2.7.1.-, 2.7.1.35
   ATP + Pyridoxol => ADP + H+ + Pyridoxine phosphate  (cytosol)
   Genes: BCCKNC_12610

8. ATP:pyridoxal 5'-phosphotransferase, EC 2.7.1.35
   ATP + PM => ADP + H+ + Pyridoxamine phosphate  (cytosol)
   Genes: BCCKNC_12610